A KEGG organism pathway
Organism: Corynebacterium diphtheriae NCTC 13129 (Prokaryotes > Bacteria > Actinomycetota > Corynebacterium)
The steps and any description are KEGG's general ones. This genome's genes are matched to them by orthology.

[Reactions]
  Hexadecanoic acid <=> Palmitoyl-CoA. ATP + Hexadecanoic acid + CoA <=> AMP + Palmitoyl-CoA + Diphosphate (R01280, EC 6.2.1.3). Catalysed by long-chain-fatty-acid---CoA ligase: DIP1725, DIP0387, DIP0386.
  Primary alcohol <=> Aldehyde. Primary alcohol + NAD+ <=> Aldehyde + NADH + H+ (R00623, EC 1.1.1.1). Catalysed by alcohol dehydrogenase, propanol-preferring: adhA (DIP2114).

Name of this pathway: Fatty acid degradation - Corynebacterium diphtheriae NCTC 13129
KEGG pathway cdi00071
Class: Metabolism > Lipid metabolism

[Modules complete in this genome]
  beta-Oxidation, acyl-CoA synthesis (M00086)
